Energy Metabolism in an organism or community that the file does not name
Subsystem of B_animalis_subsp_lactis_BI_07 (behzadk/ParaGEM), a genome-scale metabolic model of an organism or community that the file does not name. It holds 3 reactions and 1 gene.
The model file names no subsystems; reactions are grouped by the subsystem or pathway that their identifiers have in BiGG, VMH, KEGG or MetaCyc, so a group may be only a fragment of its pathway.

reaction | equation | compartment | EC | gene rule | PMID
Quinon:iron(III) oxidoreductase | 2 Fe3+ [extracellular space] + Ubiquinol [cytosol] → 2 Fe2+ [extracellular space] + 2 H+ [extracellular space] + Ubiquinone [cytosol] | several | - | - | -
Succinate dehydrogenase cytochrome b | FADH2 + Ubiquinone → FAD + Ubiquinol | cytosol | - | AFJ18664_1 | -
Ferredoxin : nadp reductase | H+ + NADH + 2 NADP+ + Ferredoxin (reduced form 4:2) → NAD+ + 2 NADPH + Ferredoxin (oxidized form 4:2) | cytosol | - | - | -